Metabolic pathways - Phytobacter sp. MRY16-398 (part 6 of 10)
KEGG pathway mety01100
Organism: Phytobacter sp. MRY16-398 (Prokaryotes > Bacteria > Enterobacteria > Phytobacter)
Genes are placed on KEGG's reference pathway by orthology. The organism may not use every step.

[Reductive citrate cycle (Arnon-Buchanan cycle) (module M00173, partly present)]
Step 5: (S)-Malate <=> Fumarate. Reaction R01082 (MRY16398_22630, MRY16398_23870, MRY16398_32650, fumC), as in step 9 of module M00009.
Step 6: Fumarate <=> Succinate. Reaction R02164 (MRY16398_05540, sdhA, sdhB, sdhC, sdhD, MRY16398_51010, MRY16398_51020, frdC, frdD), as in step 8 of module M00009.
Step 7: Succinate <=> Succinyl-CoA. Reaction R00405 (sucD, sucC), as in step 7 of module M00009.
Step 8: Succinyl-CoA <=> 2-Oxoglutarate. Reaction R01197. No gene is listed for this step.
Step 9: 2-Oxoglutarate <=> Isocitrate. Reaction R00267 (MRY16398_21770), as in step 3 of module M00009.
Step 10: Isocitrate <=> cis-Aconitate. Reaction R01900 (MRY16398_30520, acnB, MRY16398_46990), as in step 2 of module M00009.
Step 11: cis-Aconitate <=> Citrate. Reaction R01325 (MRY16398_30520, acnB, MRY16398_46990), as in step 2 of module M00009.
Step 12: Citrate <=> (3S)-Citryl-CoA. Reaction R01322. No gene is listed for this step.
Step 13: (3S)-Citryl-CoA <=> Oxaloacetate + Acetyl-CoA. Reaction R00354. No gene is listed for this step.

[Cobalamin biosynthesis, aerobic, uroporphyrinogen III => precorrin 2 => cobyrinate a,c-diamide (module M00925, partly present)]
Step 1: Uroporphyrinogen III <=> Precorrin 2. Reaction R03194 (cysG, cobA, MRY16398_54440), as in step 6 of module M00846.
Step 2: Precorrin 2 <=> Precorrin 3A. S-Adenosyl-L-methionine + Precorrin 2 <=> S-Adenosyl-L-homocysteine + Precorrin 3A + H+ (R03948, EC 2.1.1.130). Catalysed by precorrin-2/cobalt-factor-2 C20-methyltransferase: cbiL.
Step 3: Precorrin 3A <=> Precorrin 3B. Reaction R05217. No gene is listed for this step.
Step 4: Precorrin 3B <=> Precorrin 4. S-Adenosyl-L-methionine + Precorrin 3B <=> S-Adenosyl-L-homocysteine + Precorrin 4 (R05180, EC 2.1.1.131). Catalysed by precorrin-3B C17-methyltransferase / cobalt-factor III methyltransferase: cbiH.
Step 5: Precorrin 4 <=> Precorrin 5. S-Adenosyl-L-methionine + Precorrin 4 <=> S-Adenosyl-L-homocysteine + Precorrin 5 (R05181, EC 2.1.1.133). Catalysed by precorrin-4/cobalt-precorrin-4 C11-methyltransferase: cbiF.
Step 6: Precorrin 5 <=> Precorrin 6X. Reaction R05219. No gene is listed for this step.
Step 7: Precorrin 6X <=> Precorrin 6Y. Precorrin 6Y + NADP+ <=> Precorrin 6X + NADPH + H+ (R05150, EC 1.3.1.54). Catalysed by precorrin-6A/cobalt-precorrin-6A reductase: cbiJ.
Step 8: Precorrin 6Y <=> Precorrin 8X. Reaction R05149. No gene is listed for this step.
Step 9: Precorrin 8X <=> Hydrogenobyrinate (R05177, EC 5.4.99.61). Catalysed by precorrin-8X/cobalt-precorrin-8 methylmutase: cbiC.
Step 10: Hydrogenobyrinate <=> Hydrogenobyrinate a,c diamide. Hydrogenobyrinate + 2 L-Glutamine + 2 ATP + 2 H2O <=> Hydrogenobyrinate a,c diamide + 2 Orthophosphate + 2 L-Glutamate + 2 ADP (R05224, EC 6.3.5.9). Catalysed by cobyrinic acid a,c-diamide synthase: cbiA.
Step 11: Hydrogenobyrinate a,c diamide <=> Cob(II)yrinate a,c diamide. Reaction R05227. No gene is listed for this step.

[Formaldehyde assimilation, serine pathway (module M00346, partly present)]
Step 1: Glycine <=> L-Serine. 5,10-Methylenetetrahydrofolate + Glycine + H2O <=> Tetrahydrofolate + L-Serine (R00945, EC 2.1.2.1). Catalysed by glycine hydroxymethyltransferase: glyA (MRY16398_13510).
Step 2: L-Serine <=> Hydroxypyruvate. Reaction R00588. No gene is listed for this step.
Step 3: Hydroxypyruvate <=> D-Glycerate. D-Glycerate + NAD+ <=> Hydroxypyruvate + NADH + H+ (R01388, EC 1.1.1.29, 1.1.1.81). Catalysed by glycerate dehydrogenase: MRY16398_44940; glyoxylate/hydroxypyruvate/2-ketogluconate reductase: ghrB (MRY16398_01950); glyoxylate/hydroxypyruvate reductase: ghrA (MRY16398_20700), MRY16398_31730.
Step 4: D-Glycerate <=> 2-Phospho-D-glycerate. D-Glycerate + ATP <=> 2-Phospho-D-glycerate + ADP (R08572, EC 2.7.1.165). Catalysed by glycerate 2-kinase: MRY16398_06360, MRY16398_10240; glycerate 2-kinase: MRY16398_p12280.
Step 5: 2-Phospho-D-glycerate <=> Phosphoenolpyruvate. Reaction R00658 (eno), as in step 9 of module M00001.
Step 6: Phosphoenolpyruvate <=> Oxaloacetate. Reaction R00345 (ppc), as in step 3 of module M00173.
Step 7: Oxaloacetate <=> (S)-Malate. Reaction R00342 (mdh), as in step 10 of module M00009.
Step 8: (S)-Malate <=> L-Malyl-CoA. Reaction R01256. No gene is listed for this step.
Step 9: L-Malyl-CoA <=> Glyoxylate. Reaction R00473. No gene is listed for this step.
Step 10: Glyoxylate <=> Glycine. Reaction R00588. No gene is listed for this step.

[Methylcitrate cycle (module M00982, partly present)]
Step 1: Oxaloacetate + Propanoyl-CoA <=> 2-Methylcitrate. Reaction R00931. No gene is listed for this step.
Step 2: 2-Methylcitrate <=> 2-Methyl-trans-aconitate. Reaction R11263. No gene is listed for this step.
Step 3: 2-Methyl-trans-aconitate <=> (Z)-But-2-ene-1,2,3-tricarboxylate. Reaction R11264. No gene is listed for this step.
Step 4: (Z)-But-2-ene-1,2,3-tricarboxylate <=> (2S,3R)-3-Hydroxybutane-1,2,3-tricarboxylate. (2S,3R)-3-Hydroxybutane-1,2,3-tricarboxylate <=> (Z)-But-2-ene-1,2,3-tricarboxylate + H2O (R04425, EC 4.2.1.99). Catalysed by aconitate hydratase 2 / 2-methylisocitrate dehydratase: acnB, MRY16398_46990; aconitate hydratase A / 2-methylisocitrate dehydratase: MRY16398_30520.
Step 5: (2S,3R)-3-Hydroxybutane-1,2,3-tricarboxylate <=> Succinate. (2S,3R)-3-Hydroxybutane-1,2,3-tricarboxylate <=> Pyruvate + Succinate (R00409, EC 4.1.3.30). Catalysed by isocitrate/methylisocitrate lyase: MRY16398_53490.
Step 6: Succinate <=> Fumarate. Reaction R02164 (MRY16398_05540, sdhA, sdhB, sdhC, sdhD, MRY16398_51010, MRY16398_51020, frdC, frdD), as in step 8 of module M00009.
Step 7: Fumarate <=> (S)-Malate. Reaction R01082 (MRY16398_22630, MRY16398_23870, MRY16398_32650, fumC), as in step 9 of module M00009.
Step 8: (S)-Malate <=> Oxaloacetate. Reaction R00342 (mdh), as in step 10 of module M00009. Alternatively: Reaction R00361 (mqo), as in step 10 of module M00009.

[Purine degradation, xanthine => urea (module M00546, partly present)]
Step 1: Xanthine <=> Urate. Reaction R02103 or R02107. No gene is listed for this step.
Step 2: Urate <=> 5-Hydroxyisourate. Urate + NADH + H+ + Oxygen <=> 5-Hydroxyisourate + NAD+ + H2O (R09514, EC 1.14.13.113). Catalysed by FAD-dependent urate hydroxylase: MRY16398_24170; FAD-dependent urate hydroxylase: MRY16398_37110.
Step 3: 5-Hydroxyisourate <=> 5-Hydroxy-2-oxo-4-ureido-2,5-dihydro-1H-imidazole-5-carboxylate. 5-Hydroxyisourate + H2O <=> 5-Hydroxy-2-oxo-4-ureido-2,5-dihydro-1H-imidazole-5-carboxylate (R06601, EC 3.5.2.17). Catalysed by 5-hydroxyisourate hydrolase: MRY16398_24200.
Step 4: 5-Hydroxy-2-oxo-4-ureido-2,5-dihydro-1H-imidazole-5-carboxylate <=> (S)-Allantoin. 5-Hydroxy-2-oxo-4-ureido-2,5-dihydro-1H-imidazole-5-carboxylate <=> (S)-Allantoin + CO2 (R06604, EC 4.1.1.97). Catalysed by 2-oxo-4-hydroxy-4-carboxy-5-ureidoimidazoline decarboxylase: MRY16398_24190.
Step 5: (S)-Allantoin <=> Allantoate. (S)-Allantoin + H2O <=> Allantoate (R02425, EC 3.5.2.5). Catalysed by allantoinase: MRY16398_45590.
Step 6: Allantoate <=> Urea. Reaction R02422. No gene is listed for this step.

[Cysteine biosynthesis, methionine => cysteine (module M00609, partly present)]
Step 1: L-Methionine <=> S-Adenosyl-L-methionine. Reaction R00177 (metK), as in step 1 of module M00034.
Step 2: S-Adenosyl-L-methionine <=> S-Adenosyl-L-homocysteine. Reaction R10404. No gene is listed for this step.
Step 3: S-Adenosyl-L-homocysteine <=> S-Ribosyl-L-homocysteine. S-Adenosyl-L-homocysteine + H2O <=> S-Ribosyl-L-homocysteine + Adenine (R00194, EC 3.2.2.9). Catalysed by adenosylhomocysteine nucleosidase: mtnN.
Step 4: S-Ribosyl-L-homocysteine <=> L-Homocysteine. S-Ribosyl-L-homocysteine <=> (S)-4,5-Dihydroxypentane-2,3-dione + L-Homocysteine (R01291, EC 4.4.1.21). Catalysed by S-ribosylhomocysteine lyase: luxS (MRY16398_06640), luxS (MRY16398_11330).
Step 5: L-Homocysteine <=> L-Cystathionine. Reaction R10305. No gene is listed for this step.
Step 6: L-Cystathionine <=> L-Cysteine. Reaction R01001 (MRY16398_09620), as in step 2 of module M00338.

[Lysine degradation, bacteria, L-lysine => succinate (module M00956, partly present)]
Step 1: L-Lysine <=> Cadaverine. L-Lysine <=> Cadaverine + CO2 (R00462, EC 4.1.1.18). Catalysed by lysine decarboxylase: MRY16398_46130.
Step 2: Cadaverine <=> 5-Aminopentanal. Cadaverine + 2-Oxoglutarate <=> 5-Aminopentanal + L-Glutamate (R12214, EC 2.6.1.82). Catalysed by putrescine aminotransferase: patA (MRY16398_06840).
Step 3: 5-Aminopentanal <=> 5-Aminopentanoate. 5-Aminopentanal + NAD+ + H2O <=> 5-Aminopentanoate + NADH + H+ (R12215, EC 1.2.1.19). Catalysed by aminobutyraldehyde dehydrogenase: prr (MRY16398_29490).
Step 4: 5-Aminopentanoate <=> 5-Oxopentanoate. Reaction R02274. No gene is listed for this step.
Step 5: 5-Oxopentanoate <=> Glutarate. 5-Oxopentanoate + NAD+ + H2O <=> Glutarate + NADH + H+ (R02401, EC 1.2.1.20). Catalysed by succinate-semialdehyde dehydrogenase / glutarate-semialdehyde dehydrogenase: MRY16398_05350.
Step 6: Glutarate + 2-Oxoglutarate <=> (S)-2-Hydroxyglutarate + Succinate. Reaction R12216. No gene is listed for this step.
Step 7: (S)-2-Hydroxyglutarate <=> 2-Oxoglutarate. Reaction R12217. No gene is listed for this step.

[Adenine ribonucleotide degradation, AMP => Urate (module M00958, partly present)]
Step 1: AMP <=> IMP. Reaction R00181. No gene is listed for this step.
Step 2: IMP <=> Inosine. IMP + H2O <=> Inosine + Orthophosphate (R01126, EC 3.1.3.5, 3.1.3.-). Catalysed by 5'-nucleotidase: MRY16398_40680; 5'/3'-nucleotidase: surE (MRY16398_10550), surE (MRY16398_31360); 5'-nucleotidase / UDP-sugar diphosphatase: MRY16398_43380; GMP/IMP 5'-nucleotidase: yrfG (MRY16398_03960).
Step 3: From the substrate of step 1: AMP <=> Adenosine. AMP + H2O <=> Adenosine + Orthophosphate (R00183, EC 3.1.3.5). Catalysed by 5'-nucleotidase: MRY16398_40680; 5'/3'-nucleotidase: surE; 5'-nucleotidase / UDP-sugar diphosphatase: MRY16398_43380.
Step 4: Adenosine <=> Inosine. Adenosine + H2O <=> Inosine + Ammonia (R01560, EC 3.5.4.4). Catalysed by adenosine deaminase: add (MRY16398_23830); purine-nucleoside/S-methyl-5'-thioadenosine phosphorylase / adenosine deaminase: yfiH.
Step 5: Inosine <=> Hypoxanthine. Inosine + Orthophosphate <=> Hypoxanthine + alpha-D-Ribose 1-phosphate (R01863, EC 2.4.2.1). Catalysed by purine-nucleoside phosphorylase: deoD (MRY16398_48440); purine-nucleoside/S-methyl-5'-thioadenosine phosphorylase / adenosine deaminase: yfiH; purine/pyrimidine-nucleoside phosphorylase: MRY16398_44550.
Step 6: Hypoxanthine <=> Xanthine. Reaction R01768 or R01769. No gene is listed for this step.
Step 7: Xanthine <=> Urate. Reaction R02103 or R02107. No gene is listed for this step.

[GABA (gamma-Aminobutyrate) shunt (module M00027, partly present)]
Step 1: L-Glutamate <=> 4-Aminobutanoate. Reaction R00261. No gene is listed for this step.
Step 2: 4-Aminobutanoate <=> Succinate semialdehyde. 4-Aminobutanoate + 2-Oxoglutarate <=> Succinate semialdehyde + L-Glutamate (R01648, EC 2.6.1.19). Catalysed by 4-aminobutyrate aminotransferase: MRY16398_03430.
Step 3: Succinate semialdehyde <=> Succinate. Succinate semialdehyde + NAD+ + H2O <=> Succinate + NADH + H+ (R00713, EC 1.2.1.16, 1.2.1.24). Catalysed by succinate-semialdehyde dehydrogenase / glutarate-semialdehyde dehydrogenase: MRY16398_05350; succinate-semialdehyde dehydrogenase: MRY16398_27500. Alternatively: Succinate semialdehyde + NADP+ + H2O <=> Succinate + NADPH + H+ (R00714, EC 1.2.1.16, 1.2.1.79). Catalysed by succinate-semialdehyde dehydrogenase / glutarate-semialdehyde dehydrogenase: MRY16398_05350; succinate-semialdehyde dehydrogenase: MRY16398_27500.

[C1-unit interconversion, prokaryotes (module M00140, partly present)]
Step 1: Tetrahydrofolate <=> 5,10-Methylenetetrahydrofolate. Reaction R00945 (glyA), as in step 1 of module M00346.
Step 2: 5,10-Methylenetetrahydrofolate <=> 5,10-Methenyltetrahydrofolate. 5,10-Methylenetetrahydrofolate + NADP+ <=> 5,10-Methenyltetrahydrofolate + NADPH (R01220, EC 1.5.1.5). Catalysed by methylenetetrahydrofolate dehydrogenase (NADP+) / methenyltetrahydrofolate cyclohydrolase: folD (MRY16398_43110).
Step 3: 5,10-Methenyltetrahydrofolate <=> 10-Formyltetrahydrofolate. 5,10-Methenyltetrahydrofolate + H2O <=> 10-Formyltetrahydrofolate + H+ (R01655, EC 3.5.4.9). Catalysed by methylenetetrahydrofolate dehydrogenase (NADP+) / methenyltetrahydrofolate cyclohydrolase: folD.
Step 4: 10-Formyltetrahydrofolate <=> Tetrahydrofolate. Reaction R00943. No gene is listed for this step.

[Isoleucine biosynthesis, pyruvate => 2-oxobutanoate (module M00535, partly present)]
Step 1: Pyruvate <=> (R)-2-Methylmalate. Reaction R07399. No gene is listed for this step.
Step 2: (R)-2-Methylmalate <=> 2-Methylmaleate. (R)-2-Methylmalate <=> 2-Methylmaleate + H2O (R03896, EC 4.2.1.35). Catalysed by 3-isopropylmalate/(R)-2-methylmalate dehydratase large subunit: leuC; 3-isopropylmalate/(R)-2-methylmalate dehydratase small subunit: leuD.
Step 3: 2-Methylmaleate <=> D-erythro-3-Methylmalate. 2-Methylmaleate + H2O <=> D-erythro-3-Methylmalate (R03898, EC 4.2.1.35). Catalysed by 3-isopropylmalate/(R)-2-methylmalate dehydratase large subunit: leuC; 3-isopropylmalate/(R)-2-methylmalate dehydratase small subunit: leuD.
Step 4: D-erythro-3-Methylmalate <=> 2-Oxobutanoate. 2-Oxobutanoate + CO2 + NADH + H+ <=> D-erythro-3-Methylmalate + NAD+ (R00994, EC 1.1.1.85). Catalysed by 3-isopropylmalate dehydrogenase: leuB.

[Guanine ribonucleotide degradation, GMP => Urate (module M00959, partly present)]
Step 1: GMP <=> Guanosine. GMP + H2O <=> Guanosine + Orthophosphate (R01227, EC 3.1.3.5, 3.1.3.-). Catalysed by 5'-nucleotidase: MRY16398_40680; 5'/3'-nucleotidase: surE; 5'-nucleotidase / UDP-sugar diphosphatase: MRY16398_43380; GMP/IMP 5'-nucleotidase: yrfG.
Step 2: Guanosine <=> Guanine. Guanosine + Orthophosphate <=> Guanine + alpha-D-Ribose 1-phosphate (R02147, EC 2.4.2.1). Catalysed by purine-nucleoside phosphorylase: deoD; purine-nucleoside/S-methyl-5'-thioadenosine phosphorylase / adenosine deaminase: yfiH; purine/pyrimidine-nucleoside phosphorylase: MRY16398_44550.
Step 3: Guanine <=> Xanthine. Guanine + H2O <=> Xanthine + Ammonia (R01676, EC 3.5.4.3). Catalysed by guanine deaminase: MRY16398_24210.
Step 4: Xanthine <=> Urate. Reaction R02103 or R02107. No gene is listed for this step.

[Pectin degradation (module M00081, partly present)]
Step 1: Pectin <=> Pectate. Pectin + n H2O <=> n Methanol + Pectate (R02362, EC 3.1.1.11). Catalysed by pectinesterase: MRY16398_40000.
Step 2: Pectate <=> Digalacturonate. Pectate + H2O <=> Digalacturonate + Pectate (R02360, EC 3.2.1.15). Catalysed by polygalacturonase: MRY16398_01080.
Step 3: Digalacturonate <=> D-Galacturonate. Reaction R07413. No gene is listed for this step.

[GDP-DDmanHep biosynthesis, sedoheptulose-7P => GDP-DDmanHep (module M01028, partly present)]
Step 1: Sedoheptulose 7-phosphate <=> D-glycero-alpha-D-manno-Heptose 7-phosphate (R09769, EC 5.3.1.28). Catalysed by D-sedoheptulose 7-phosphate isomerase: gmhA.
Step 2: D-glycero-alpha-D-manno-Heptose 7-phosphate <=> D-glycero-alpha-D-manno-Heptose 1,7-bisphosphate. Reaction R09770. No gene is listed for this step.
Step 3: D-glycero-alpha-D-manno-Heptose 1,7-bisphosphate <=> D-glycero-alpha-D-manno-Heptose 1-phosphate. D-glycero-alpha-D-manno-Heptose 1,7-bisphosphate + H2O <=> D-glycero-alpha-D-manno-Heptose 1-phosphate + Orthophosphate (R09771, EC 3.1.3.83). Catalysed by D-glycero-D-manno-heptose 1,7-bisphosphate phosphatase: gmhB.
Step 4: D-glycero-alpha-D-manno-Heptose 1-phosphate <=> GDP-D-glycero-alpha-D-manno-heptose. Reaction R09772. No gene is listed for this step.

[Further reactions]
- 3-Hydroxypropionyl-CoA <=> Propenoyl-CoA. 3-Hydroxypropionyl-CoA <=> Propenoyl-CoA + H2O (R03045, EC 4.2.1.17). Catalysed by 3-hydroxyacyl-CoA dehydrogenase / enoyl-CoA hydratase / 3-hydroxybutyryl-CoA epimerase: fadJ; 3-hydroxyacyl-CoA dehydrogenase / enoyl-CoA hydratase / 3-hydroxybutyryl-CoA epimerase / enoyl-CoA isomerase: fadB.
- Propenoyl-CoA <=> Propanoyl-CoA. Propanoyl-CoA + NADP+ <=> Propenoyl-CoA + NADPH + H+ (R00919, EC 1.3.1.-). Catalysed by acrylyl-CoA reductase (NADPH): yhdH (MRY16398_19150).
- 2-Hydroxymuconate <=> gamma-Oxalocrotonate (R03966, EC 5.3.2.6). Catalysed by 4-oxalocrotonate tautomerase: MRY16398_25450, pptA (MRY16398_29160).
- 2-Hydroxy-2,4-pentadienoate <=> 4-Hydroxy-2-oxopentanoate. 2-Hydroxy-2,4-pentadienoate + H2O <=> 4-Hydroxy-2-oxopentanoate (R02601, EC 4.2.1.80). Catalysed by 2-keto-4-pentenoate hydratase: mhpD (MRY16398_44950).
- Acetaldehyde <=> Acetyl-CoA. Acetaldehyde + CoA + NAD+ <=> Acetyl-CoA + NADH + H+ (R00228, EC 1.2.1.10). Catalysed by acetaldehyde dehydrogenase / alcohol dehydrogenase: MRY16398_30860.
- 2-Hydroxy-5-methyl-cis,cis-muconate <=> 2-Oxo-5-methyl-cis-muconate (R05389, EC 5.3.2.6). Catalysed by 4-oxalocrotonate tautomerase: MRY16398_25450, pptA.
- Propanal <=> Propanoyl-CoA. Propanal + NAD+ + CoA <=> Propanoyl-CoA + NADH + H+ (R09097, EC 1.2.1.87). Catalysed by propionaldehyde dehydrogenase: pduP (MRY16398_18470).
- 3-Oxo-OPC8-CoA <=> OPC6-CoA. OPC6-CoA + Acetyl-CoA <=> CoA + 3-Oxo-OPC8-CoA (R07891, EC 2.3.1.16). Catalysed by acetyl-CoA acyltransferase: fadI, fadA.
- 3-Oxo-OPC6-CoA <=> OPC4-CoA. OPC4-CoA + Acetyl-CoA <=> CoA + 3-Oxo-OPC6-CoA (R07895, EC 2.3.1.16). Catalysed by acetyl-CoA acyltransferase: fadI, fadA.
- 3-Oxo-OPC4-CoA <=> (+)-7-Isojasmonic acid CoA. (+)-7-Isojasmonic acid CoA + Acetyl-CoA <=> CoA + 3-Oxo-OPC4-CoA (R07899, EC 2.3.1.16). Catalysed by acetyl-CoA acyltransferase: fadI, fadA.
- 2-Oxoglutarate + Acetyl-CoA <=> (R)-2-Hydroxybutane-1,2,4-tricarboxylate. Acetyl-CoA + H2O + 2-Oxoglutarate <=> (R)-2-Hydroxybutane-1,2,4-tricarboxylate + CoA (R00271, EC 2.3.3.14). Catalysed by homocitrate synthase NifV: MRY16398_27800.
- 2-Oxoglutarate <=> L-Glutamate. L-Glutamate + NADP+ + H2O <=> 2-Oxoglutarate + Ammonia + NADPH + H+ (R00248, EC 1.4.1.13, 1.4.1.4). Catalysed by glutamate dehydrogenase (NADP+): MRY16398_22150; glutamate synthase (NADPH) large chain: MRY16398_05620; glutamate synthase (NADPH) small chain: MRY16398_05610.
- trans-Anhydromevalonate 5-phosphate <=> Isopentenyl phosphate. trans-Anhydromevalonate 5-phosphate <=> Isopentenyl phosphate + CO2 (R12895, EC 4.1.1.126). Catalysed by flavin prenyltransferase: MRY16398_09310, MRY16398_10620, ubiX.
- (5S,6S)-6-Amino-5-hydroxycyclohexa-1,3-diene-1-carboxylate <=> (1R,6S)-6-Amino-5-oxocyclohex-2-ene-1-carboxylate (R09707, EC 5.3.3.17). Catalysed by trans-2,3-dihydro-3-hydroxyanthranilate isomerase: MRY16398_25040.
- L-Lysine <=> D-Lysine (R00460, EC 5.1.1.10). Catalysed by amino-acid racemase: MRY16398_09730.
- L-2-Aminoadipate <=> 2-Oxoadipate. L-2-Aminoadipate + 2-Oxoglutarate <=> 2-Oxoadipate + L-Glutamate (R01939, EC 2.6.1.39). Catalysed by 2-aminoadipate transaminase: MRY16398_06710.
- 2-Oxoadipate <=> (R)-2-Hydroxyglutarate. 2-Oxoadipate + Oxygen <=> (R)-2-Hydroxyglutarate + CO2 (R13011, EC 1.13.11.93). Catalysed by 2-oxoadipate dioxygenase/decarboxylase: MRY16398_29760.
- (R)-2-Hydroxyglutarate <=> 2-Oxoglutarate (R13036, EC 1.1.-.-). Catalysed by (R)-2-hydroxyglutarate dehydrogenase: MRY16398_23230.
- 2-Phosphoglycolate <=> Glycolate. 2-Phosphoglycolate + H2O <=> Glycolate + Orthophosphate (R01334, EC 3.1.3.18). Catalysed by phosphoglycolate phosphatase: gph (MRY16398_04100).
- Glyoxylate + L-Glutamate <=> 2-Oxoglutarate + Glycine. Glycine + 2-Oxoglutarate <=> Glyoxylate + L-Glutamate (R00372, EC 2.6.1.-). Catalysed by 2-aminoadipate transaminase: MRY16398_06710.
- Glyoxylate <=> Glycine. L-Alanine + Glyoxylate <=> Pyruvate + Glycine (R00369, EC 2.6.1.-). Catalysed by 2-aminoadipate transaminase: MRY16398_06710.
- Hydroxypyruvate <=> D-Glycerate. D-Glycerate + NADP+ <=> Hydroxypyruvate + NADPH + H+ (R01392, EC 1.1.1.79, 1.1.1.81). Catalysed by glyoxylate/hydroxypyruvate/2-ketogluconate reductase: ghrB; glyoxylate/hydroxypyruvate reductase: ghrA, MRY16398_31730.
- Uridine <=> alpha-D-Ribose 1-phosphate. Uridine + Orthophosphate <=> Uracil + alpha-D-Ribose 1-phosphate (R01876, EC 2.4.2.2, 2.4.2.3). Catalysed by uridine phosphorylase: MRY16398_54090; purine/pyrimidine-nucleoside phosphorylase: MRY16398_44550.
- D-Xylulose <=> D-Xylulose 5-phosphate. ATP + D-Xylulose <=> ADP + D-Xylulose 5-phosphate (R01639, EC 2.7.1.17). Catalysed by xylulokinase: MRY16398_01820, MRY16398_15970, MRY16398_19080.
- 5-Carboxy-2-pentenoyl-CoA <=> (3S)-3-Hydroxyadipyl-CoA. 5-Carboxy-2-pentenoyl-CoA + H2O <=> (3S)-3-Hydroxyadipyl-CoA (R06942, EC 4.2.1.17). Catalysed by 3-hydroxyacyl-CoA dehydrogenase / enoyl-CoA hydratase / 3-hydroxybutyryl-CoA epimerase: fadJ; 3-hydroxyacyl-CoA dehydrogenase / enoyl-CoA hydratase / 3-hydroxybutyryl-CoA epimerase / enoyl-CoA isomerase: fadB.
- (3S)-3-Hydroxyadipyl-CoA <=> 3-Oxoadipyl-CoA. (3S)-3-Hydroxyadipyl-CoA + NAD+ <=> 3-Oxoadipyl-CoA + NADH + H+ (R06941, EC 1.1.1.157, 1.1.1.35). Catalysed by 3-hydroxybutyryl-CoA dehydrogenase: MRY16398_28330; 3-hydroxyacyl-CoA dehydrogenase / enoyl-CoA hydratase / 3-hydroxybutyryl-CoA epimerase: fadJ; 3-hydroxyacyl-CoA dehydrogenase / enoyl-CoA hydratase / 3-hydroxybutyryl-CoA epimerase / enoyl-CoA isomerase: fadB.
- 3-Oxoadipyl-CoA <=> Succinyl-CoA. Succinyl-CoA + Acetyl-CoA <=> CoA + 3-Oxoadipyl-CoA (R00829, EC 2.3.1.16). Catalysed by acetyl-CoA acyltransferase: fadI, fadA.
- Coproporphyrin III <=> Fe-coproporphyrin III. Fe-coproporphyrin III + 2 H+ <=> Coproporphyrin III + Fe2+ (R11329, EC 4.99.1.9). Catalysed by protoporphyrin/coproporphyrin ferrochelatase: hemH.
- L-Leucine <=> 4-Methyl-2-oxopentanoate. L-Leucine + 2-Oxoglutarate <=> 4-Methyl-2-oxopentanoate + L-Glutamate (R01090, EC 2.6.1.42). Catalysed by branched-chain amino acid aminotransferase: ilvE.
- Oxaloacetate <=> L-Aspartate. L-Aspartate + 2-Oxoglutarate <=> Oxaloacetate + L-Glutamate (R00355, EC 2.6.1.1). Catalysed by aspartate aminotransferase: MRY16398_38060.
- Pyruvate <=> L-Alanine. L-Alanine + 2-Oxoglutarate <=> Pyruvate + L-Glutamate (R00258, EC 2.6.1.2). Catalysed by alanine-synthesizing transaminase: MRY16398_16140.
- N-Acetyl-L-citrulline <=> L-Citrulline. N-Acetyl-L-citrulline + H2O <=> Acetate + L-Citrulline (R09107, EC 3.5.1.16). Catalysed by acetylornithine deacetylase: MRY16398_31680, argE.
- Anthraniloyl-CoA <=> 2-Methylquinolin-4-ol. Anthraniloyl-CoA + 2 Malonyl-CoA <=> 2-Methylquinolin-4-ol + 3 CO2 + 3 CoA (R12049, EC 2.3.1.-). Catalysed by acyl carrier protein: acpP (MRY16398_21330).
- Indoleglycerol phosphate <=> Indole. Indoleglycerol phosphate <=> Indole + D-Glyceraldehyde 3-phosphate (R02340, EC 4.2.1.20). Catalysed by tryptophan synthase alpha chain: trpA; tryptophan synthase beta chain: trpB.
- Nitrogen <=> Ammonia. 16 ATP + Nitrogen + 8 Reduced ferredoxin + 8 H+ + 16 H2O <=> 16 Orthophosphate + 16 ADP + 8 Oxidized ferredoxin + 2 Ammonia + Hydrogen (R05185, EC 1.18.6.1). Catalysed by nitrogenase molybdenum-iron protein alpha chain: nifD (MRY16398_27890); nitrogenase iron protein NifH: nifH (MRY16398_27900); nitrogenase molybdenum-iron protein beta chain: nifK (MRY16398_27880).
- Acetate <=> Acetyl-CoA. ATP + Acetate + CoA <=> AMP + Diphosphate + Acetyl-CoA (R00235, EC 6.2.1.1). Catalysed by acetyl-CoA synthetase: acs (MRY16398_52230).
- L-Gulonate <=> L-Gulono-1,4-lactone. L-Gulono-1,4-lactone + H2O <=> L-Gulonate (R02933, EC 3.1.1.17). Catalysed by gluconolactonase: MRY16398_01680.
- CO2 <=> Formate. CO2 + Hydrogen <=> Formate (R12754, EC 1.17.98.5). Catalysed by formate dehydrogenase (hydrogenase) / hydrogen-dependent carbon dioxide reductase: MRY16398_11080, fdhF (MRY16398_52170).
- 5,10-Methylenetetrahydrofolate <=> 5-Methyltetrahydrofolate. 5-Methyltetrahydrofolate + NAD+ <=> 5,10-Methylenetetrahydrofolate + NADH + H+ (R07168, EC 1.5.1.54). Catalysed by methylenetetrahydrofolate reductase (NADH): metF (MRY16398_55070).
- Thiamin monophosphate <=> Thiamine. Thiamin monophosphate + H2O <=> Thiamine + Orthophosphate (R02135, EC 3.1.3.1, 3.1.3.100). Catalysed by alkaline phosphatase: MRY16398_44640; ribosome biogenesis GTPase / thiamine phosphate phosphatase: rsgA (MRY16398_50970).
- 2-trans,6-trans-Farnesal <=> Farnesoic acid. 2-trans,6-trans-Farnesal + NAD+ + H2O <=> Farnesoic acid + NADH + H+ (R08146, EC 1.2.1.3). Catalysed by aldehyde dehydrogenase (NAD+): MRY16398_27620.
- L-Threonine <=> 2-Oxobutanoate. L-Threonine <=> 2-Oxobutanoate + Ammonia (R00996, EC 4.3.1.19). Catalysed by threonine dehydratase: ilvA (MRY16398_54710).
- 7,8-Dihydroneopterin 3'-triphosphate <=> 6-Pyruvoyltetrahydropterin. 7,8-Dihydroneopterin 3'-triphosphate <=> 6-Pyruvoyltetrahydropterin + Triphosphate (R04286, EC 4.2.3.12). Catalysed by 6-pyruvoyltetrahydropterin/6-carboxytetrahydropterin synthase: ygcM.
- N-Acetyl-D-mannosamine <=> N-Acetyl-D-mannosamine 6-phosphate. ATP + N-Acetyl-D-mannosamine <=> ADP + N-Acetyl-D-mannosamine 6-phosphate (R02705, EC 2.7.1.60). Catalysed by N-acylmannosamine kinase: nanK (MRY16398_05590).
- Ammonia <=> L-Glutamine. ATP + L-Glutamate + Ammonia <=> ADP + Orthophosphate + L-Glutamine (R00253, EC 6.3.1.2). Catalysed by glutamine synthetase: MRY16398_55990.
- (2R)-3-Sulfolactate <=> 3-Sulfopyruvate. (2R)-3-Sulfolactate + NAD+ <=> 3-Sulfopyruvate + NADH + H+ (R07136, EC 1.1.1.37). Catalysed by malate dehydrogenase: mdh.
- L-Aspartate 4-semialdehyde <=> L-2,4-Diaminobutanoate. L-Glutamate + L-Aspartate 4-semialdehyde <=> 2-Oxoglutarate + L-2,4-Diaminobutanoate (R06977, EC 2.6.1.76). Catalysed by diaminobutyrate-2-oxoglutarate transaminase: MRY16398_28450.
- O-Phospho-L-homoserine <=> L-Threonine. O-Phospho-L-homoserine + H2O <=> L-Threonine + Orthophosphate (R01466, EC 4.2.3.1). Catalysed by threonine synthase: thrC (MRY16398_48240).
- Reduced FMN <=> FMN. Reduced FMN + NAD+ <=> FMN + NADH + H+ (R05705, EC 1.5.1.41). Catalysed by NAD(P)H-flavin reductase: MRY16398_53990.
- Acetoacetate <=> (R)-3-Hydroxybutanoate. (R)-3-Hydroxybutanoate + NAD+ <=> Acetoacetate + NADH + H+ (R01361, EC 1.1.1.30). Catalysed by 3-hydroxybutyrate dehydrogenase: MRY16398_28310.
- 1-Dephospho-KDO2-lipid A <=> 1-PEtN-KDO2-lipid A. Phosphatidylethanolamine + 1-Dephospho-KDO2-lipid A <=> Diacylglycerol + 1-PEtN-KDO2-lipid A (R12202, EC 2.7.8.43). Catalysed by lipid A ethanolaminephosphotransferase: MRY16398_39880.
- L-Serine <=> Pyruvate. L-Serine <=> Pyruvate + Ammonia (R00220, EC 4.3.1.17, 4.3.1.19). Catalysed by L-serine dehydratase: sdaB (MRY16398_10130), MRY16398_34600, MRY16398_53430; threonine dehydratase: ilvA.
- 3-Aminopropanal <=> beta-Alanine. 3-Aminopropanal + NAD+ + H2O <=> beta-Alanine + NADH + H+ (R00904, EC 1.2.1.3). Catalysed by aldehyde dehydrogenase (NAD+): MRY16398_27620.
- 8-Amino-7-(carboxyamino)nonanoate <=> Dethiobiotin. 8-Amino-7-(carboxyamino)nonanoate + ATP <=> Dethiobiotin + ADP + Orthophosphate (R12934, EC 6.3.3.3). Catalysed by dethiobiotin synthetase: bioD.
- Decaprenol phosphate + UDP-N-acetyl-D-glucosamine <=> GlcNAc-pyrophosphoryldecaprenol. UDP-N-acetyl-D-glucosamine + Decaprenol phosphate <=> UMP + GlcNAc-pyrophosphoryldecaprenol (R12075, EC 2.7.8.35). Catalysed by UDP-GlcNAc:undecaprenyl-phosphate/decaprenyl-phosphate GlcNAc-1-phosphate transferase: wecA (MRY16398_54570).
- S-Adenosyl-L-methionine <=> S-Adenosyl-L-homocysteine. S-Adenosyl-L-methionine + DNA cytosine <=> S-Adenosyl-L-homocysteine + 5-Methylcytosine in DNA (R04858, EC 2.1.1.37). Catalysed by DNA (cytosine-5)-methyltransferase 1: MRY16398_11600, dcm (MRY16398_19450), MRY16398_24660, dcm (MRY16398_35280), MRY16398_p11400.
- 1D-myo-Inositol 3-phosphate <=> myo-Inositol. 1D-myo-Inositol 3-phosphate + H2O <=> myo-Inositol + Orthophosphate (R01187, EC 3.1.3.25). Catalysed by myo-inositol-1(or 4)-monophosphatase: MRY16398_13580, MRY16398_31940.
- L-Arginine <=> Agmatine. L-Arginine <=> Agmatine + CO2 (R00566, EC 4.1.1.19). Catalysed by arginine decarboxylase: speA (MRY16398_08930).
- N4-Acetylaminobutanal <=> 4-Acetamidobutanoate. N4-Acetylaminobutanal + NAD+ + H2O <=> 4-Acetamidobutanoate + NADH + H+ (R05050, EC 1.2.1.3). Catalysed by aldehyde dehydrogenase (NAD+): MRY16398_27620.
- 6-Phospho-D-gluconate <=> 2-Dehydro-3-deoxy-6-phospho-D-gluconate. 6-Phospho-D-gluconate <=> 2-Dehydro-3-deoxy-6-phospho-D-gluconate + H2O (R02036, EC 4.2.1.12). Catalysed by phosphogluconate dehydratase: MRY16398_35600.
- (S)-Malate <=> Pyruvate + CO2. (S)-Malate + NADP+ <=> Pyruvate + CO2 + NADPH + H+ (R00216, EC 1.1.1.40). Catalysed by malate dehydrogenase (oxaloacetate-decarboxylating)(NADP+): MRY16398_14550.
- sn-Glycerol 3-phosphate <=> 1-Acyl-sn-glycerol 3-phosphate. sn-Glycerol 3-phosphate + Acyl-CoA <=> 1-Acyl-sn-glycerol 3-phosphate + CoA (R00851, EC 2.3.1.15). Catalysed by glycerol-3-phosphate O-acyltransferase: plsB (MRY16398_53150).
- 1-Acyl-sn-glycerol 3-phosphate <=> Phosphatidate. Phosphatidate + CoA <=> 1-Acyl-sn-glycerol 3-phosphate + Acyl-CoA (R02241, EC 2.3.1.51). Catalysed by 1-acyl-sn-glycerol-3-phosphate acyltransferase: MRY16398_07520.
- 2,5-Dioxopentanoate <=> 2-Oxoglutarate. 2,5-Dioxopentanoate + NADP+ + H2O <=> 2-Oxoglutarate + NADPH + H+ (R00264, EC 1.2.1.3). Catalysed by aldehyde dehydrogenase (NAD+): MRY16398_27620.
- (S)-1-Pyrroline-5-carboxylate <=> L-Proline. L-Proline + NAD+ <=> (S)-1-Pyrroline-5-carboxylate + NADH + H+ (R01248, EC 1.5.1.2). Catalysed by pyrroline-5-carboxylate reductase: proC.
